One subsystem of reconA (resendislab/Modeling_Heterogeneity_Cancer_Metabolism_MICOM), a genome-scale metabolic model of Homo sapiens: 103 reactions and 51 genes.

reaction | equation | compartment | EC | gene rule | PMID
3-amino-isobutyrate transport | (S)-3-aminoisobutyric acid [cytoplasm] -> (S)-3-aminoisobutyric acid [extracellular space] | several | - | - | -
3MLDA extracellular transport via diffusion | 1-methyl-4-imidazoleacetic acid [cytoplasm] <-> 1-methyl-4-imidazoleacetic acid [extracellular space] | several | - | - | 11411609
acetaldehyde reversible transport | acetaldehyde [extracellular space] <-> acetaldehyde [cytoplasm] | several | - | - | -
Choline uniport | choline [extracellular space] <-> choline [cytoplasm] | several | - | SLC22A2 [HGNC:10966] or SLC22A5 [HGNC:10969] | 12883891
choline, sodium cotransport | sodium(1+) [extracellular space] + choline [extracellular space] <-> sodium(1+) [cytoplasm] + choline [cytoplasm] | several | - | SLC5A7 [HGNC:14025] | 11027560, 11068039, 12675135
Alanine transport (Na, H coupled) | H+ [cytoplasm] + 2 sodium(1+) [extracellular space] + L-alanine [extracellular space] <-> H+ [extracellular space] + 2 sodium(1+) [cytoplasm] + L-alanine [cytoplasm] | several | - | SLC38A3 [HGNC:18044] or SLC38A5 [HGNC:18070] | 10823827, 12845534
L-alanine/glutamine reversible exchange | L-alanine [extracellular space] + L-glutamine [cytoplasm] <-> L-alanine [cytoplasm] + L-glutamine [extracellular space] | several | - | SLC3A2 [HGNC:11026] and SLC7A10 [HGNC:11058] | 10734121, 10863037, 14770310
L-alanine/glycine reversible exchange | L-alanine [extracellular space] + glycine [cytoplasm] <-> L-alanine [cytoplasm] + glycine [extracellular space] | several | - | SLC3A2 [HGNC:11026] and SLC7A10 [HGNC:11058] | 10734121, 10863037, 14770310
Amino Acid-Polyamine-Organocation (APC) TCDB:2.A.3.8.15 | L-alanine [cytoplasm] + L-lysinium(1+) [extracellular space] -> L-alanine [extracellular space] + L-lysinium(1+) [cytoplasm] | several | - | SLC7A9 [HGNC:11067] | 14770309, 14770310
Serine/Lysine Na-dependent exchange (Ser in) | sodium(1+) [extracellular space] + L-serine [extracellular space] + L-lysinium(1+) [cytoplasm] -> sodium(1+) [cytoplasm] + L-serine [cytoplasm] + L-lysinium(1+) [extracellular space] | several | - | SLC3A1 [HGNC:11025] and SLC7A7 [HGNC:11065] | 14770310
L-lysine transport in via sodium symport | sodium(1+) [extracellular space] + L-lysinium(1+) [extracellular space] -> sodium(1+) [cytoplasm] + L-lysinium(1+) [cytoplasm] | several | - | SLC22A5 [HGNC:10969] or SLC6A14 [HGNC:11047] | 11133652, 12719981
Asparagine transport (Na, H coupled) | H+ [cytoplasm] + 2 sodium(1+) [extracellular space] + L-asparagine [extracellular space] <-> H+ [extracellular space] + 2 sodium(1+) [cytoplasm] + L-asparagine [cytoplasm] | several | - | SLC38A3 [HGNC:18044] or SLC38A5 [HGNC:18070] | 10823827, 12845534
Amino Acid-Polyamine-Organocation (APC) TCDB:2.A.3.8.15 | L-asparagine [cytoplasm] + L-lysinium(1+) [extracellular space] -> L-asparagine [extracellular space] + L-lysinium(1+) [cytoplasm] | several | - | SLC7A9 [HGNC:11067] | 14770309, 14770310
galactose transport via sodium symport | sodium(1+) [extracellular space] + D-galactose [extracellular space] <-> sodium(1+) [cytoplasm] + D-galactose [cytoplasm] | several | - | SLC5A2 [HGNC:11037] or SLC5A9 [HGNC:22146] or SLC5A10 [HGNC:23155] | 20980548, 21527736, 22212718, 24653705
D-galactose transport  via proton symport | 2 H+ [extracellular space] + D-galactose [extracellular space] <-> 2 H+ [cytoplasm] + D-galactose [cytoplasm] | several | - | SLC5A1 [HGNC:11036] | 11024018, 11034615, 12748858, 2490366, 8063771
Glutamine transport (Na, H coupled) | H+ [cytoplasm] + 2 sodium(1+) [extracellular space] + L-glutamine [extracellular space] <-> H+ [extracellular space] + 2 sodium(1+) [cytoplasm] + L-glutamine [cytoplasm] | several | - | SLC38A3 [HGNC:18044] or SLC38A5 [HGNC:18070] | 10823827, 12845534
L-Serine/Glutamine reversible exchange | L-glutamine [cytoplasm] + L-serine [extracellular space] <-> L-glutamine [extracellular space] + L-serine [cytoplasm] | several | - | SLC3A2 [HGNC:11026] and SLC7A10 [HGNC:11058] | 10734121, 10863037, 14770310
L-threonine/glycine reversible exchange | L-glutamine [cytoplasm] + L-threonine [extracellular space] <-> L-glutamine [extracellular space] + L-threonine [cytoplasm] | several | - | SLC3A2 [HGNC:11026] and SLC7A10 [HGNC:11058] | 10734121, 10863037, 14770310
L-threonine/glycine reversible exchange | glycine [cytoplasm] + L-threonine [extracellular space] <-> glycine [extracellular space] + L-threonine [cytoplasm] | several | - | SLC3A2 [HGNC:11026] and SLC7A10 [HGNC:11058] | 10734121, 10863037, 14770310
L-Serine/Glycine reversible exchange | glycine [cytoplasm] + L-serine [extracellular space] <-> glycine [extracellular space] + L-serine [cytoplasm] | several | - | SLC3A2 [HGNC:11026] and SLC7A10 [HGNC:11058] | 10734121, 10863037, 14770310
glycine reversible transport via sodium and chloride symport (3:1:1) | 3 sodium(1+) [extracellular space] + glycine [extracellular space] + chloride [extracellular space] <-> 3 sodium(1+) [cytoplasm] + glycine [cytoplasm] + chloride [cytoplasm] | several | - | SLC6A5 [HGNC:11051] | 12719981
K+-Cl- cotransporter (NH4+) | ammonium [extracellular space] + chloride [extracellular space] <-> ammonium [cytoplasm] + chloride [cytoplasm] | several | - | SLC12A4 [HGNC:10913] or SLC12A6 [HGNC:10914] or SLC12A7 [HGNC:10915] | 10187864, 10347194, 10600773, 121106695, 12657561, 8663127
sulfate transport via chloride countertransport (2:1) | chloride [cytoplasm] + 2 sulfate [extracellular space] -> chloride [extracellular space] + 2 sulfate [cytoplasm] | several | - | SLC26A6 [HGNC:14472] | 12759755
chloride transport via formate countertransport | chloride [extracellular space] + 2 formate [cytoplasm] -> chloride [cytoplasm] + 2 formate [extracellular space] | several | - | SLC26A4 [HGNC:8818] | 12759755
chloride transport via bicarbonate countertransport (2:1) | hydrogencarbonate [cytoplasm] + 2 chloride [extracellular space] -> hydrogencarbonate [extracellular space] + 2 chloride [cytoplasm] | several | - | SLC26A6 [HGNC:14472] | 12759755
Bicarbonate transport (Na/HCO3 1:3 cotransport) | 3 hydrogencarbonate [extracellular space] + sodium(1+) [extracellular space] <-> 3 hydrogencarbonate [cytoplasm] + sodium(1+) [cytoplasm] | several | - | SLC4A4 [HGNC:11030] | 11875267
Betaine transport (sodium symport) (2:1) | 2 sodium(1+) [extracellular space] + glycine betaine [extracellular space] <-> 2 sodium(1+) [cytoplasm] + glycine betaine [cytoplasm] | several | - | SLC6A12 [HGNC:11045] | 12719981
Histidine transport (Na, H coupled) | H+ [cytoplasm] + 2 sodium(1+) [extracellular space] + L-histidine [extracellular space] <-> H+ [extracellular space] + 2 sodium(1+) [cytoplasm] + L-histidine [cytoplasm] | several | - | SLC38A3 [HGNC:18044] | 10823827, 12845534
inositol transport via sodium symport | sodium(1+) [extracellular space] + myo-inositol [extracellular space] <-> sodium(1+) [cytoplasm] + myo-inositol [cytoplasm] | several | - | SLC5A3 [HGNC:11038] | 12748858, 1372904, 15546855, 7537337, 7789985
inositol transport in via proton symport | H+ [extracellular space] + myo-inositol [extracellular space] <-> H+ [cytoplasm] + myo-inositol [cytoplasm] | several | - | SLC2A13 [HGNC:15956] | 11500374, 12750891
inositol transport via sodium symport | 2 sodium(1+) [extracellular space] + myo-inositol [extracellular space] <-> 2 sodium(1+) [cytoplasm] + myo-inositol [cytoplasm] | several | - | SLC5A11 [HGNC:23091] | 12039040, 12133831
sodium proton antiporter (H:NA is 1:1) | H+ [extracellular space] + sodium(1+) [cytoplasm] <-> H+ [cytoplasm] + sodium(1+) [extracellular space] | several | - | SLC9A1 [HGNC:11071] or SLC9A2 [HGNC:11072] or SLC9A3 [HGNC:11073] or SLC9A4 [HGNC:11077] or SLC9A5 [HGNC:11078] | 10444453, 12845533, 2536298, 2581505, 7631746, 7759094, 8199403, 8595899, 9933641
sodium/ammonium proton antiporter | sodium(1+) [cytoplasm] + ammonium [extracellular space] <-> ammonium [cytoplasm] + sodium(1+) [extracellular space] | several | - | SLC9A1 [HGNC:11071] or SLC9A2 [HGNC:11072] or SLC9A3 [HGNC:11073] | 10444453, 12845533, 2536298, 2581505, 7631746, 8199403, 8595899
phosphate transport in/out via three Na+ symporter | 3 sodium(1+) [extracellular space] + phosphate [extracellular space] <-> phosphate [cytoplasm] + 3 sodium(1+) [cytoplasm] | several | - | SLC17A4 [HGNC:10932] or SLC17A3 [HGNC:10931] or SLC17A2 [HGNC:10930] or SLC17A1 [HGNC:10929] or SLC34A1 [HGNC:11019] or SLC34A2 [HGNC:11020] | 12750889, 12811560, 8815811
Serine transport (Na, H coupled) | H+ [cytoplasm] + 2 sodium(1+) [extracellular space] + L-serine [extracellular space] <-> H+ [extracellular space] + 2 sodium(1+) [cytoplasm] + L-serine [cytoplasm] | several | - | SLC38A5 [HGNC:18070] | 12845534
sulfate transport via sodium symport | 2 sodium(1+) [extracellular space] + sulfate [extracellular space] <-> 2 sodium(1+) [cytoplasm] + sulfate [cytoplasm] | several | - | SLC13A4 [HGNC:15827] | 10535998, 15607730
succinate transport via sodium symport | 2 sodium(1+) [extracellular space] + succinate(2-) [extracellular space] <-> 2 sodium(1+) [cytoplasm] + succinate(2-) [cytoplasm] | several | - | SLC13A2 [HGNC:10917] | 8946005, 8967342
citrate transport via sodium symport | 4 sodium(1+) [extracellular space] + citrate(3-) [extracellular space] <-> 4 sodium(1+) [cytoplasm] + citrate(3-) [cytoplasm] | several | - | SLC13A5 [HGNC:23089] | 12177002, 12445824
Active transport | H+ [extracellular space] + citrate(3-) [extracellular space] <-> H+ [cytoplasm] + citrate(3-) [cytoplasm] | several | - | - | 10049700, 10574970, 11389679, 11557028, 11564694, 12824232, 12930836, 14574404, 16288981, 911815
Proline transport (sodium symport) (2:1) | 2 sodium(1+) [extracellular space] + L-proline [extracellular space] <-> 2 sodium(1+) [cytoplasm] + L-proline [cytoplasm] | several | - | SLC6A7 [HGNC:11054] | 12719981
transport of L-Cysteine into the cell coupled with co-transport with Sodium and counter transport with proton by SNAT5 transporter. | H+ [cytoplasm] + sodium(1+) [extracellular space] + L-cysteine [extracellular space] <-> H+ [extracellular space] + sodium(1+) [cytoplasm] + L-cysteine [cytoplasm] | several | - | SLC38A5 [HGNC:18070] | 12845534, 18195088
Amino Acid-Polyamine-Organocation (APC) TCDB:2.A.3.8.15 | L-cysteine [cytoplasm] + L-lysinium(1+) [extracellular space] -> L-cysteine [extracellular space] + L-lysinium(1+) [cytoplasm] | several | - | SLC7A9 [HGNC:11067] | 14770309, 14770310
transport of Glycine into the cell coupled with co-transport with Sodium and counter transport with proton by SNAT5 transporter. | H+ [cytoplasm] + sodium(1+) [extracellular space] + glycine [extracellular space] <-> H+ [extracellular space] + sodium(1+) [cytoplasm] + glycine [cytoplasm] | several | - | SLC38A5 [HGNC:18070] | 12845534, 18195088
Amino Acid-Polyamine-Organocation (APC) TCDB:2.A.3.8.15 | glycine [cytoplasm] + L-lysinium(1+) [extracellular space] -> glycine [extracellular space] + L-lysinium(1+) [cytoplasm] | several | - | SLC7A9 [HGNC:11067] | 14770309, 14770310
Amino Acid-Polyamine-Organocation (APC) TCDB:2.A.3.8.15 | L-lysinium(1+) [extracellular space] + L-proline [cytoplasm] -> L-lysinium(1+) [cytoplasm] + L-proline [extracellular space] | several | - | SLC7A9 [HGNC:11067] | 14770309, 14770310
Active transport | H2O [cytoplasm] + ATP(4-) [cytoplasm] + sulfate [cytoplasm] -> ADP(3-) [cytoplasm] + H+ [cytoplasm] + phosphate [cytoplasm] + sulfate [extracellular space] | several | - | - | 15297262
sulfate transport via oxalate countertransport (2:1) | oxalate(2-) [cytoplasm] + 2 sulfate [extracellular space] -> oxalate(2-) [extracellular space] + 2 sulfate [cytoplasm] | several | - | SLC26A6 [HGNC:14472] | 12759755
Amino Acid-Polyamine-Organocation (APC) TCDB:2.A.3.8.15 | L-serine [cytoplasm] + L-lysinium(1+) [extracellular space] -> L-serine [extracellular space] + L-lysinium(1+) [cytoplasm] | several | - | SLC7A9 [HGNC:11067] | 14770309, 14770310
Major Facilitator(MFS) TCDB:2.A.18.6.3 | sodium(1+) [extracellular space] + L-aspartate(1-) [extracellular space] -> sodium(1+) [cytoplasm] + L-aspartate(1-) [cytoplasm] | several | - | - | 10823827
Major Facilitator(MFS) TCDB:2.A.18.6.3 | sodium(1+) [extracellular space] + L-glutamate(1-) [extracellular space] -> sodium(1+) [cytoplasm] + L-glutamate(1-) [cytoplasm] | several | - | - | 10823827
Orotate-Glutamate Antiport | L-glutamate(1-) [cytoplasm] + orotate [extracellular space] <-> L-glutamate(1-) [extracellular space] + orotate [cytoplasm] | several | - | SLC22A7 [HGNC:10971] | -
Postulated transport reaction | orotate [extracellular space] <-> orotate [cytoplasm] | several | - | - | 7419607
Major Facilitator(MFS) TCDB:2.A.1.14.6 | sodium(1+) [extracellular space] + phosphate [extracellular space] -> phosphate [cytoplasm] + sodium(1+) [cytoplasm] | several | - | SLC17A1 [HGNC:10929] | 12811560
transport of D-glucose from extracellular space to cytosol of mucosal cells in small intestine | H2O [cytoplasm] + ATP(4-) [cytoplasm] + 2 sodium(1+) [extracellular space] + D-glucopyranose [extracellular space] -> ADP(3-) [cytoplasm] + H+ [cytoplasm] + phosphate [cytoplasm] + 2 sodium(1+) [cytoplasm] + D-glucopyranose [cytoplasm] | several | - | SLC5A1 [HGNC:11036] | 17468205, 7730974, 14642859, 20522896
D-glucose transport in via proton symport | 2 H+ [extracellular space] + D-glucopyranose [extracellular space] <-> 2 H+ [cytoplasm] + D-glucopyranose [cytoplasm] | several | - | SLC5A1 [HGNC:11036] | 11024018, 11034615, 12748858, 2490366, 8063771
transport of L-Lysine into the intestinal cells by ATB0 transporter | 2 sodium(1+) [extracellular space] + L-lysinium(1+) [extracellular space] + chloride [extracellular space] -> 2 sodium(1+) [cytoplasm] + L-lysinium(1+) [cytoplasm] + chloride [cytoplasm] | several | - | SLC6A14 [HGNC:11047] | 18195088
chloride transport via hydroxide countertransport (2:1) | H2O [cytoplasm] + 2 chloride [extracellular space] -> H2O [extracellular space] + 2 chloride [cytoplasm] | several | - | SLC26A6 [HGNC:14472] | 12759755
chloride transport via oxalate countertransport (2:1) | 2 chloride [extracellular space] + oxalate(2-) [cytoplasm] -> 2 chloride [cytoplasm] + oxalate(2-) [extracellular space] | several | - | SLC26A6 [HGNC:14472] | 12759755
Amino Acid-Polyamine-Organocation (APC) TCDB:2.A.3.8.15 | L-threonine [cytoplasm] + L-lysinium(1+) [extracellular space] -> L-threonine [extracellular space] + L-lysinium(1+) [cytoplasm] | several | - | SLC7A9 [HGNC:11067] | 14770309, 14770310
transport of L-Threonine into the cell and efflux of L-Phenylalanine out of the cell by LAT2 on the basolateral surfaces of kidney and intestine. | L-threonine [extracellular space] + L-phenylalanine [cytoplasm] -> L-threonine [cytoplasm] + L-phenylalanine [extracellular space] | several | - | - | 10574970, 18195088
Transport of L-Leucine into the cell and efflux of L-Phenylalanine out of the cell by LAT2 on the basolateral surfaces of kidney and intestine. | L-leucine [extracellular space] + L-phenylalanine [cytoplasm] <-> L-phenylalanine [extracellular space] + L-leucine [cytoplasm] | several | - | - | 10574970, 18195088
Amino Acid-Polyamine-Organocation (APC) TCDB:2.A.3.8.15 | L-lysinium(1+) [extracellular space] + L-leucine [cytoplasm] -> L-lysinium(1+) [cytoplasm] + L-leucine [extracellular space] | several | - | SLC7A9 [HGNC:11067] | 14770309, 14770310
Amino Acid-Polyamine-Organocation (APC) TCDB:2.A.3.8.15 | L-glutamine [cytoplasm] + L-lysinium(1+) [extracellular space] -> L-glutamine [extracellular space] + L-lysinium(1+) [cytoplasm] | several | - | SLC7A9 [HGNC:11067] | 14770309, 14770310
L-lysine transport via diffusion (extracellular to cytosol) | L-lysinium(1+) [extracellular space] -> L-lysinium(1+) [cytoplasm] | several | - | SLC7A1 [HGNC:11057] or SLC7A2 [HGNC:11060] or SLC7A3 [HGNC:11061] or SLC38A4 [HGNC:14679] | 11342143, 11414754, 11591158, 11891586, 12049641, 1348489, 14770310, 7534987, 8954799
Amino Acid-Polyamine-Organocation (APC) TCDB:2.A.3.8.15 | L-lysinium(1+) [extracellular space] + L-methionine [cytoplasm] -> L-lysinium(1+) [cytoplasm] + L-methionine [extracellular space] | several | - | SLC7A9 [HGNC:11067] | 14770309, 14770310
Amino Acid-Polyamine-Organocation (APC) TCDB:2.A.3.8.15 | L-lysinium(1+) [extracellular space] + L-tryptophan [cytoplasm] -> L-lysinium(1+) [cytoplasm] + L-tryptophan [extracellular space] | several | - | SLC7A9 [HGNC:11067] | 14770309, 14770310
L-tryptophan transport | L-tryptophan [extracellular space] <-> L-tryptophan [cytoplasm] | several | - | SLC16A10 [HGNC:17027] or SLC36A4 [HGNC:19660] | 16415531, 21097500, 21501141, 24653705
Amino Acid-Polyamine-Organocation (APC) TCDB:2.A.3.8.15 | L-lysinium(1+) [extracellular space] + L-phenylalanine [cytoplasm] -> L-lysinium(1+) [cytoplasm] + L-phenylalanine [extracellular space] | several | - | SLC7A9 [HGNC:11067] | 14770309, 14770310
Amino Acid-Polyamine-Organocation (APC) TCDB:2.A.3.8.15 | L-lysinium(1+) [extracellular space] + L-tyrosine [cytoplasm] -> L-lysinium(1+) [cytoplasm] + L-tyrosine [extracellular space] | several | - | SLC7A9 [HGNC:11067] | 14770309, 14770310
Amino Acid-Polyamine-Organocation (APC) TCDB:2.A.3.8.15 | L-lysinium(1+) [extracellular space] + L-valine [cytoplasm] -> L-lysinium(1+) [cytoplasm] + L-valine [extracellular space] | several | - | SLC7A9 [HGNC:11067] | 14770309, 14770310
Amino Acid-Polyamine-Organocation (APC) TCDB:2.A.3.8.15 | L-lysinium(1+) [extracellular space] + L-isoleucine [cytoplasm] -> L-lysinium(1+) [cytoplasm] + L-isoleucine [extracellular space] | several | - | SLC7A9 [HGNC:11067] | 14770309, 14770310
CO2 transporter via diffusion | CO2 [extracellular space] <-> CO2 [cytoplasm] | several | - | - | -
D-3-amino-isobutyrate transport | (R)-3-aminoisobutyric acid [cytoplasm] -> (R)-3-aminoisobutyric acid [extracellular space] | several | - | - | -
hydrogen peroxide transport via diffusion | hydrogen peroxide [extracellular space] <-> hydrogen peroxide [cytoplasm] | several | - | - | 2989289
Histamine uniport | histaminium [extracellular space] <-> histaminium [cytoplasm] | several | - | SLC22A2 [HGNC:10966] or SLC22A3 [HGNC:10967] or SLC22A5 [HGNC:10969] | 12883891
L-histidine transport via diffusion (extracellular to cytosol) | L-histidine [extracellular space] -> L-histidine [cytoplasm] | several | - | SLC38A4 [HGNC:14679] | 11342143, 11414754
monoacylglycerol 2 transport | monoglyceride [extracellular space] <-> monoglyceride [cytoplasm] | several | 1.2.1.5 | - | 10344773
Methylglyoxal transport (cytosol to extracellular) | methylglyoxal [cytoplasm] -> methylglyoxal [extracellular space] | several | - | - | -
ammonia transport via proton antiport | ammonium [cytoplasm] + H+ [extracellular space] <-> H+ [cytoplasm] + ammonium [extracellular space] | several | - | RHAG [HGNC:10006] or RHBG [HGNC:14572] | 10444453, 11024028, 12920597, 1417776, 14966114, 15284342, 8595899
o2 transport (diffusion) | dioxygen [extracellular space] <-> dioxygen [cytoplasm] | several | - | - | -
phosphatidylglycerol transport | phosphatidylglycerol(1-) [extracellular space] <-> phosphatidylglycerol(1-) [cytoplasm] | several | 3.1.3.18 | - | 2164460, 6290284
phosphatidylserine transport | phosphatidyl-L-serine(1-) [extracellular space] <-> phosphatidyl-L-serine(1-) [cytoplasm] | several | 2.7.8.8 | - | -
RTOTAL transport | fatty acid anion [extracellular space] <-> fatty acid anion [cytoplasm] | several | - | - | 14598172
sphingosylphosphorylcholine transport (diffusion) | sphingosylphosphocholine acid [cytoplasm] <-> sphingosylphosphocholine acid [extracellular space] | several | - | - | 12069827
urea, water cotransport | H2O [extracellular space] + Urea [extracellular space] <-> H2O [cytoplasm] + Urea [cytoplasm] | several | - | SLC5A1 [HGNC:11036] | 11024018, 11034615, 12748858, 2490366, 8063771
Xylitol transport via passive diffusion | xylitol [extracellular space] <-> xylitol [cytoplasm] | several | - | - | 6821187
Facilitated diffusion | UTP(4-) [cytoplasm] <-> UTP(4-) [extracellular space] | several | - | - | 179827, 9305892
ATP Exporter (ATP-E) TCDB:9.A.6.1.1 | ATP(4-) [cytoplasm] <-> ATP(4-) [extracellular space] | several | - | - | 10913128, 11147574, 11557556, 12269403, 14613890, 15210701, 15958381, 17124168, 179827, 18697206, 3031070, 3244197, 9305892
CHOLESTTDe vesicular transport | cholesterol [cytoplasm] -> cholesterol [extracellular space] | several | - | - | -
difussion of glycerol accross the brush border membrane | glycerol [extracellular space] <-> glycerol [cytoplasm] | several | - | - | -
uptake of Rtotal by enterocytes | ATP(4-) [cytoplasm] + coenzyme A(4-) [cytoplasm] + fatty acid anion [extracellular space] + 4 H+ [cytoplasm] -> AMP(2-) [cytoplasm] + diphosphate(3-) [cytoplasm] + fatty acyl-CoA [cytoplasm] | several | - | - | 12856180, 10518211, 20086080, 2009
Exit of sulfocysteine into extra-cellular space | S-sulfo-L-cysteine [cytoplasm] <-> S-sulfo-L-cysteine [extracellular space] | several | - | - | 2621485
Transport of 5-amino-1-(5-phospho-D-ribosyl)imidazole-4-carboxamide(2-) | 5-amino-1-(5-phospho-D-ribosyl)imidazole-4-carboxamide(2-) [extracellular space] <-> 5-amino-1-(5-phospho-D-ribosyl)imidazole-4-carboxamide(2-) [cytoplasm] | several | - | - | -
Transport of N-carbamoyl-L-aspartate | N-carbamoyl-L-aspartate(2-) [extracellular space] <-> N-carbamoyl-L-aspartate(2-) [cytoplasm] | several | - | - | -
glycerol 3-phosphate transport | sn-glycerol 3-phosphate(2-) [extracellular space] <-> sn-glycerol 3-phosphate(2-) [cytoplasm] | several | - | - | -
acetate reversible transport via proton symport | H+ [extracellular space] + acetate [extracellular space] <-> H+ [cytoplasm] + acetate [cytoplasm] | several | - | - | 9651205
Major Facilitator(MFS) TCDB:2.A.1.13.1 | acetate [cytoplasm] + 2-oxoglutarate(2-) [extracellular space] <-> 2-oxoglutarate(2-) [cytoplasm] + acetate [extracellular space] | several | - | - | 12739169
Major Facilitator(MFS) TCDB:2.A.1.13.1 | 2-oxoglutarate(2-) [cytoplasm] + pyruvate [extracellular space] <-> pyruvate [cytoplasm] + 2-oxoglutarate(2-) [extracellular space] | several | - | - | 12739169
Major Facilitator(MFS) TCDB:2.A.1.13.1 | 2-oxoglutarate(2-) [extracellular space] + (R)-3-hydroxybutyrate [cytoplasm] <-> 2-oxoglutarate(2-) [cytoplasm] + (R)-3-hydroxybutyrate [extracellular space] | several | - | - | 12739169
(R)-3-Hydroxybutanoate transport via H+ symport | H+ [extracellular space] + (R)-3-hydroxybutyrate [extracellular space] <-> H+ [cytoplasm] + (R)-3-hydroxybutyrate [cytoplasm] | several | - | - | 1408469, 16380372
Major Facilitator(MFS) TCDB:2.A.1.13.1 | pyruvate [extracellular space] + all-trans-retinoate [cytoplasm] <-> pyruvate [cytoplasm] + all-trans-retinoate [extracellular space] | several | - | - | 12739169
retinoic acid transport | all-trans-retinoate [cytoplasm] <-> all-trans-retinoate [extracellular space] | several | - | - | 8630327
Major Facilitator(MFS) TCDB:2.A.1.13.1 | acetoacetate [cytoplasm] + all-trans-retinoate [extracellular space] <-> acetoacetate [extracellular space] + all-trans-retinoate [cytoplasm] | several | - | - | 12739169

Genes: SLC3A2, SLC7A10, SLC38A3, SLC38A5, SLC5A7, SLC22A2, SLC22A5, SLC26A4, SLC26A6, SLC5A1, SLC5A2, SLC5A9, SLC5A10, SLC6A12, SLC22A3, SLC38A4, SLC2A13, SLC5A3, SLC12A4, SLC12A6, SLC12A7, SLC6A14, SLC7A1, SLC7A2, SLC7A3, SLC9A1, SLC9A2, SLC9A3, SLC9A4, SLC9A5, RHAG, RHBG, SLC17A4, SLC17A3, SLC17A2, SLC17A1, SLC34A1, SLC34A2, SLC3A1, SLC7A7, SLC13A4, SLC13A2, SLC16A10, SLC36A4, SLC7A9, SLC13A5, SLC6A5, SLC5A11, SLC6A7, SLC4A4, SLC22A7

Subsystem: Transport, extracellular